ecoli_k12-draft (kshitijtandon/fisabio-gapseq-workshop): 1,3-dimethylbenzene degradation to 3-methylbenzoate
Organism: an organism or community that the file does not name
8 reactions and 9 genes.

reaction | equation | compartment | EC | gene rule | PMID
4-hydroxybenzaldehyde:NAD+ oxidoreductase | H2O + NAD + p-Hydroxybenzaldehyde <-> 2 H+ + NADH + 4-Hydroxybenzoate | cytosol | 1.2.1.64 | NP_414846.1 or NP_415816.1 or NP_415903.4 or NP_415933.1 or NP_415961.1 or NP_416042.2 or NP_417147.1 or NP_418045.4 | -
Benzaldehyde:NAD+ oxidoreductase | H2O + NAD + Benzaldehyde <-> 2 H+ + NADH + Benzoate | cytosol | 1.2.1.29 | NP_414846.1 or NP_415816.1 or NP_415903.4 or NP_415933.1 or NP_415961.1 or NP_416042.2 or NP_417147.1 or NP_418045.4 | -
Phenylethylalcohol:NAD+ oxidoreductase | NAD + 2-phenylethanol <-> H+ + NADH + alpha-Tolualdehyde | cytosol | 1.1.1.1 | NP_415757.1 | -
4-Hydroxyphenylethanol:NAD+ oxidoreductase | NAD + Tyrosol <-> H+ + NADH + 4-Hydroxyphenylacetaldehyde | cytosol | 1.1.1.1 | NP_415757.1 | -
p-Methylbenzaldehyde:NADP+ oxidoreductase | H2O + NADP + p-Tolualdehyde <-> 2 H+ + NADPH + Toluate | cytosol | 1.2.1.28 | NP_414846.1 or NP_415816.1 or NP_415933.1 or NP_415961.1 or NP_416042.2 or NP_417147.1 or NP_418045.4 | -
rxn03934 | H2O + NADP + o-Tolualdehyde <-> 2 H+ + NADPH + o-Toluate | cytosol | 1.2.1.28 | NP_414846.1 or NP_415816.1 or NP_415933.1 or NP_415961.1 or NP_416042.2 or NP_417147.1 or NP_418045.4 | -
rxn03935 | H2O + NADP + m-Tolualdehyde <-> 2 H+ + NADPH + m-toluate | cytosol | 1.2.1.28 | NP_414846.1 or NP_415816.1 or NP_415933.1 or NP_415961.1 or NP_416042.2 or NP_417147.1 or NP_418045.4 | -
3-hydroxybenzaldehyde:NAD+ oxidoreductase | H2O + NAD + 3-Hydroxybenzaldehyde <-> 2 H+ + NADH + 3-Hydroxybenzoate | cytosol | 1.2.1.64 | NP_414846.1 or NP_415816.1 or NP_415903.4 or NP_415933.1 or NP_415961.1 or NP_416042.2 or NP_417147.1 or NP_418045.4 | -